Drug metabolism in Escherichia coli MS 21 1
Subsystem of AGORA2 Escherichia coli MS 21 1, a genome-scale metabolic model of Escherichia coli MS 21 1, version 2.01. It holds 185 reactions and 4 genes.

- 1-hydroxy S-ibuprofen-glucuronide + H2O -> 1-hydroxy S-ibuprofen + D-glucuronate + H+ in the cytosol. 1-hydroxy S-ibuprofen beta-glucuronidase, encoded by 749527.3.1007_56.peg.
- 1-OH-midazolam-glucuronide + H2O -> 1-OH-midazolam + D-glucuronate in the cytosol. 1-OH-midazolam-glucuronide beta-glucuronidase, encoded by 749527.3.1007_56.peg.
- 2-hydroxy-atorvastatin-acyl-glucuronide + H2O -> 2-hydroxy-atorvastatin-acid / ortho-hydroxy-atorvastatin acid + D-glucuronate + H+ in the cytosol. 2-hydroxy-atorvastatin-acyl-glucuronide beta-glucuronidase, encoded by 749527.3.1007_56.peg.
- 2-hydroxy-atorvastatin-lactone-glucuronide + H2O -> 2-hydroxy-atorvastatin-lactone / ortho-hydroxy-atorvastatin lactone + D-glucuronate in the cytosol. 2-hydroxy-atorvastatin-lactone-glucuronide beta-glucuronidase, encoded by 749527.3.1007_56.peg.
- 2-hydroxy S-ibuprofen-glucuronide + H2O -> 2-hydroxy-S-ibuprofen + D-glucuronate + H+ in the cytosol. 2-hydroxy-S-ibuprofen beta-glucuronidase, encoded by 749527.3.1007_56.peg.
- 2-Hydroxy Carbamazepine Glucuronide + H2O -> 2-Hydroxycarbamazepine + D-glucuronate in the cytosol. 2-Hydroxy Carbamazepine Glucuronide beta-glucuronidase, encoded by 749527.3.1007_56.peg.
- 2-Hydroxymetronidazole Glucuronide + H2O -> 2-Hydroxymetronidazole + D-glucuronate in the cytosol. 2-Hydroxymetronidazole Glucuronide beta-glucuronidase, encoded by 749527.3.1007_56.peg.
- 3-hydroxy S-ibuprofen-glucuronide + H2O -> 3-hydroxy S-ibuprofen + D-glucuronate + H+ in the cytosol. 3-hydroxy S-ibuprofen beta-glucuronidase, encoded by 749527.3.1007_56.peg.
- 3-Hydroxy Carbamazepine Glucuronide + H2O -> 3-Hydroxycarbamazepine + D-glucuronate in the cytosol. 3-Hydroxy Carbamazepine Glucuronide beta-glucuronidase, encoded by 749527.3.1007_56.peg.
- 3-Hydroxydesloratadine Glucuronide + H2O -> 3-Hydroxydesloratadine + D-glucuronate in the cytosol. 3-Hydroxydesloratadine Glucuronide beta-glucuronidase, encoded by 749527.3.1007_56.peg.
- 3-Hydroxy N-Desethylamiodarone Glucuronide (3-Hydroxy_MDEA_Glc) (M15) + H2O -> 3-Hydroxy N-Desethylamiodarone (3-Hydroxy_MDEA) (M8) + D-glucuronate in the cytosol. 3-Hydroxy N-Desethylamiodarone Glucuronide (3-Hydroxy_MDEA_Glc) (M15) beta-glucuronidase, encoded by 749527.3.1007_56.peg.
- 3-Hydroxymorphinan O-Glucuronide + H2O -> 3-Hydroxymorphinan + D-glucuronate in the cytosol. 3-Hydroxymorphinan O-Glucuronide beta-glucuronidase, encoded by 749527.3.1007_56.peg.
- 4-Dehydroxytempol 1-O-Glucuronide + H2O -> 4-Dehydroxytempol + D-glucuronate + H+ in the cytosol. 4-Dehydroxytempol 1-O-Glucuronide beta-glucuronidase, encoded by 749527.3.1007_56.peg.
- 4-OH-midazolam-glucuronide + H2O -> 4-OH-midazolam + D-glucuronate in the cytosol. 4-OH-midazolam-glucuronide beta-glucuronidase, encoded by 749527.3.1007_56.peg.
- 4-Hydroxydiclofenac Glucuronide + H2O -> 4-Hydroxydiclofenac + D-glucuronate + H+ in the cytosol. 4-Hydroxydiclofenac Glucuronide beta-glucuronidase, encoded by 749527.3.1007_56.peg.
- 4-Hydroxybenzyl Ketoprofen Glucuronide + H2O -> 4-Hydroxybenzyl Ketoprofen + D-glucuronate + H+ in the cytosol. 4-Hydroxybenzyl Ketoprofen Glucuronide beta-glucuronidase, encoded by 749527.3.1007_56.peg.
- 4-Hydroxy Levamisole Glucuronide + H2O -> 4-Hydroxy Levamisole (M1) + D-glucuronate in the cytosol. 4-Hydroxy Levamisole Glucuronide beta-glucuronidase, encoded by 749527.3.1007_56.peg.
- 4-Hydroxymethamphetamine Glucuronide + H2O -> 4-Hydroxymethamphetamine + D-glucuronate + H+ in the cytosol. 4-Hydroxymethamphetamine Glucuronide beta-glucuronidase, encoded by 749527.3.1007_56.peg.
- 4-Hydroxypropranolol Glucuronide + H2O -> 4-Hydroxypropanolol + D-glucuronate in the cytosol. 4-Hydroxypropranolol Glucuronide beta-glucuronidase, encoded by 749527.3.1007_56.peg.
- 4-Hydroxy Triazolam Glucuronide + H2O -> 4-Hydroxytriazolam + D-glucuronate in the cytosol. 4-Hydroxy Triazolam Glucuronide beta-glucuronidase, encoded by 749527.3.1007_56.peg.
- 4-Hydroxyvoriconazole Glucuronide + H2O -> 4-Hydroxyvoriconazole + D-glucuronate + H+ in the cytosol. 4-Hydroxyvoriconazole Glucuronide beta-glucuronidase, encoded by 749527.3.1007_56.peg.
- 5,6-Dihydro-5-fluorouracil + NADP+ <-> 5-Fluorouracil + H+ + NADPH in the cytosol. Dihydrouracil Dehydrogenase (NADP) (5,6-dihydro-fluorouracil), encoded by 749527.3.136_36.peg.
- 5-hydroxy-fluvastatin-glucuronide + H2O -> 5-hydroxy-fluvastatin + D-glucuronate in the cytosol. 5-hydroxy-fluvastatin-glucuronide beta-glucuronidase, encoded by 749527.3.1007_56.peg.
- 5-Hydroxy-Sulfapyridine-O-Glucuronide + H2O -> 5-Hydroxy-Sulfapyridine + D-glucuronate + H+ in the cytosol. 5-Hydroxy-Sulfapyridine-O-Glucuronide beta-glucuronidase, encoded by 749527.3.1007_56.peg.
- 6-beta-OH-gliclazide-glucuronide + H2O -> 6-beta-OH-gliclazide + D-glucuronate in the cytosol. 6-beta-OH-gliclazide-glucuronide beta-glucuronidase, encoded by 749527.3.1007_56.peg.
- 6-hydroxy-fluvastatin-glucuronide + H2O -> 6-hydroxy-fluvastatin + D-glucuronate in the cytosol. 6-hydroxy-fluvastatin-glucuronide beta-glucuronidase, encoded by 749527.3.1007_56.peg.
- 7-beta-OH-gliclazide-glucuronide + H2O -> 7-beta-OH-gliclazide + D-glucuronate in the cytosol. 7-beta-OH-gliclazide beta-glucuronidase, encoded by 749527.3.1007_56.peg.
- 7-hydroxy-Efavirenz Glucuronide + H2O -> 7-hydroxy-Efavirenz + D-glucuronate + H+ in the cytosol. 7-hydroxy-Efavirenz Glucuronide beta-glucuronidase, encoded by 749527.3.1007_56.peg.
- 8,14-Dihydroxyefavirenz Glucuronide + H2O -> 8,14-Dihydroxyefavirenz + D-glucuronate + H+ in the cytosol. 8 14-Dihydroxyefavirenz Glucuronide beta-glucuronidase, encoded by 749527.3.1007_56.peg.
- 8-hydroxy-Efavirenz Glucuronide + H2O -> 8-hydroxy-Efavirenz + D-glucuronate + H+ in the cytosol. 8-hydroxy-Efavirenz Glucuronide beta-glucuronidase, encoded by 749527.3.1007_56.peg.
- 5-Aminosalicylic Acid (Mesalamine) + Acetyl-CoA -> N-Acetyl-5-Aminosalicylic Acid + CoA in the cytosol. 5-aminosalicylic acid acetylation, encoded by 749527.3.3737_48.peg.
- Acetaminophen glucuronide + H2O -> acetaminophen/ paracetamol + D-glucuronate in the cytosol. Acetaminophen glucuronide beta-glucuronidase, encoded by 749527.3.1007_56.peg.
- Acetaminophen Glucuronide + H2O -> acetaminophen/ paracetamol + D-glucuronate in the cytosol. Acetaminophen Glucuronide beta-glucuronidase, encoded by 749527.3.1007_56.peg.
- Acetyl 4-Aminobenzoylglycine Glucuronide + H2O -> Acetyl 4-Aminobenzoylglycine + D-glucuronate in the cytosol. Acetyl 4-Aminobenzoylglycine Glucuronide beta-glucuronidase, encoded by 749527.3.1007_56.peg.
- O2 [periplasm] + R788 (Fostamatinib) [periplasm] -> CO2 [periplasm] + H+ [cytosol] + phosphate [cytosol] + R406 [periplasm]. Glycerone Phosphate Phosphohydrolase (Fostamatinib), periplasmatic, no gene assigned.
- 4-Hydroxyalprazolam Glucuronide + H2O -> 4-Hydroxyalprazolam + D-glucuronate in the cytosol. 4-Hydroxyalprazolam Glucuronide beta-glucuronidase, encoded by 749527.3.1007_56.peg.
- Alpha-Hydroxyalprazolam Glucuronide + H2O -> Alpha-Hydroxyalprazolam + D-glucuronate in the cytosol. Alpha-Hydroxyalprazolam Glucuronide beta-glucuronidase, encoded by 749527.3.1007_56.peg.
- Desmethylalfentanil Glucuronide (AM14 Glucuronide) + H2O -> Desmethylalfentanil (AM14) + D-glucuronate + H+ in the cytosol. Desmethylalfentanil Glucuronide (AM14 Glucuronide) beta-glucuronidase, encoded by 749527.3.1007_56.peg.
- AM1c-glucuronide (cyclosporine) + H2O -> AM1c (cyclosporine) + D-glucuronate in the cytosol. AM1c-glucuronide (cyclosporine) beta-glucuronidase, encoded by 749527.3.1007_56.peg.
- N-(4-Hydroxyphenyl)Propanamide Glucuronide (AM5 Glucuronide) + H2O -> N-(4-Hydroxyphenyl)Propanamide (AM5) + D-glucuronate + H+ in the cytosol. N-(4-Hydroxyphenyl)Propanamide Glucuronide (AM5 Glucuronide) beta-glucuronidase, encoded by 749527.3.1007_56.peg.
- Desmethylnoralfentanil Glucuronide (AM6 Glucuronide) + H2O -> Desmethylnoralfentanil (AM6) + D-glucuronate + H+ in the cytosol. Desmethylnoralfentanil Glucuronide (AM6 Glucuronide) beta-glucuronidase, encoded by 749527.3.1007_56.peg.
- Carboxylamiodarone Glucuronide (M19) + H2O -> Carboxylamiodarone (M12) + D-glucuronate + H+ in the cytosol. Carboxylamiodarone Glucuronide (M19) beta-glucuronidase, encoded by 749527.3.1007_56.peg.
- Amiodarone Glucuronide (M16) + H2O -> Amiodarone + D-glucuronate + H+ in the cytosol. Amiodarone Glucuronide (M16) beta-glucuronidase, encoded by 749527.3.1007_56.peg.
- Amantadine M6 Glucuronide + H2O -> Oxidation Product Of M3 M6 + D-glucuronate in the cytosol. Amantadine M6 Glucuronide beta-glucuronidase, encoded by 749527.3.1007_56.peg.
- 4-Aminobenzoylglycine Glucuronide + H2O -> 4-Aminobenzoylglycine + D-glucuronate in the cytosol. 4-Aminobenzoylglycine Glucuronide beta-glucuronidase, encoded by 749527.3.1007_56.peg.
- atorvastatin-acyl-glucuronide / G2 -> atorvastatin-lactone + D-glucuronate in the cytosol. atorvastatin-acyl-glucuronide / G2 beta-glucuronidase, encoded by 749527.3.1007_56.peg.
- atorvastatin-ether-glucuronide -G1 + 2 H2O -> atorvastatin-acid + 2 D-glucuronate in the cytosol. atorvastatin-ether-glucuronide -G1 beta-glucuronidase, encoded by 749527.3.1007_56.peg.
- atorvastatin-lactone-ether-glucuronide / G3 + H2O -> atorvastatin-lactone + D-glucuronate in the cytosol. atorvastatin-lactone-ether-glucuronide / G3 beta-glucuronidase, encoded by 749527.3.1007_56.peg.
- Bis-(P-Hydroxy-Phenyl)-Pyridyl-2-Methane Glucuronide + H2O -> (Bis-(P-Hydroxyphenyl)-Pyridyl-2-Methane + D-glucuronate + H+ in the cytosol. Bis-(P-Hydroxy-Phenyl)-Pyridyl-2-Methane Glucuronide beta-glucuronidase, encoded by 749527.3.1007_56.peg.
- BILR M10 + H2O -> BILR 355 + D-glucuronate + H+ in the cytosol. BILR M10 beta-glucuronidase, encoded by 749527.3.1007_56.peg.
- BILR M12 + H2O -> BILR M7 + D-glucuronate + H+ in the cytosol. BILR M12 beta-glucuronidase, encoded by 749527.3.1007_56.peg.
- BILR M15 + H2O -> BILR M14 + D-glucuronate + H+ in the cytosol. BILR M15 beta-glucuronidase, encoded by 749527.3.1007_56.peg.
- BILR M16 + H2O -> BILR 355 + D-glucuronate + H+ in the cytosol. BILR M16 beta-glucuronidase, encoded by 749527.3.1007_56.peg.
- Bosentan Glucuronide + H2O -> Bosentan + D-glucuronate + H+ in the cytosol. Bosentan Glucuronide beta-glucuronidase, encoded by 749527.3.1007_56.peg.
- Benzoic Acid Glucuronide + H2O -> benzoate + D-glucuronate + H+ in the cytosol. Benzoic Acid Glucuronide beta-glucuronidase, encoded by 749527.3.1007_56.peg.
- Chloramphenicol [periplasm] + H+ [cytosol] + NADPH [cytosol] <-> H2O [cytosol] + NADP+ [cytosol] + Nitrosochloramphenicol [periplasm]. Chloramphenicol Microbiota nitroreduction, periplasmatic, no gene assigned.
- S-carboxy ibuprofen glucuronide + H2O -> S-carboxy ibuprofen + D-glucuronate + H+ in the cytosol. S-carboxy ibuprofen beta-glucuronidase, encoded by 749527.3.1007_56.peg.
- Carbamazepine Glucuronide + H2O -> Carbamazepine + D-glucuronate in the cytosol. Carbamazepine Glucuronide beta-glucuronidase, encoded by 749527.3.1007_56.peg.
- 4 H+ [cytosol] + 0.5 O2 [cytosol] + Ubiquinol-8 [cytosol] -> H2O [cytosol] + 4 H+ [periplasm] + Ubiquinone-8 [cytosol]. Cytochrome Cbb3 oxidase (Ubiquinol), periplasmatic, no gene assigned.
- CD6168 Glucuronide + H2O -> CD6168 + D-glucuronate + 2 H+ in the cytosol. CD6168 Glucuronide beta-glucuronidase, encoded by 749527.3.1007_56.peg.
- Chloramphenicol 3-Glucuronide + H2O -> Chloramphenicol + D-glucuronate in the cytosol. Chloramphenicol 3-Glucuronide beta-glucuronidase, encoded by 749527.3.1007_56.peg.
- Carboxycelecoxib Glucuronide + H2O -> Carboxycelecoxib + D-glucuronate + H+ in the cytosol. Carboxycelecoxib Glucuronide beta-glucuronidase, encoded by 749527.3.1007_56.peg.
- Celecoxib Glucuronide + H2O -> Celecoxib + D-glucuronate in the cytosol. Celecoxib Glucuronide beta-glucuronidase, encoded by 749527.3.1007_56.peg.
- Clopidogrel Acyl-Beta-D-Glucuronide + H2O -> Clopidogrel Carboxylic Acid + D-glucuronate in the cytosol. Clopidogrel Acyl-Beta-D-Glucuronide beta-glucuronidase, encoded by 749527.3.1007_56.peg.
- cerivastatin-M1-glucuronide + H2O -> cerivastatin-M1 + D-glucuronate in the cytosol. cerivastatin-M1-glucuronide beta-glucuronidase, encoded by 749527.3.1007_56.peg.
- cerivastatin-M23-glucuronide + H2O -> cerivastatin-M23 + D-glucuronate in the cytosol. cerivastatin-M23-glucuronide beta-glucuronidase, encoded by 749527.3.1007_56.peg.
- Clonazepam [periplasm] + 3 H+ [cytosol] + 3 NADPH [cytosol] <-> 7-Aminoclonazepam [periplasm] + 2 H2O [cytosol] + 3 NADP+ [cytosol]. Clonazepam Microbiota nitroreduction, periplasmatic, no gene assigned.
- Deaminated Amiodarone Glucuronide (M14) + H2O -> Deaminated Amiodarone (M5) + D-glucuronate in the cytosol. Deaminated Amiodarone Glucuronide (M14) beta-glucuronidase, encoded by 749527.3.1007_56.peg.
- Diclofenac Acyl Glucuronide + H2O -> Diclofenac + D-glucuronate + H+ in the cytosol. Diclofenac Acyl Glucuronide beta-glucuronidase, encoded by 749527.3.1007_56.peg.
- Di-N-Desethylamiodarone Glucuronide Conjugate (DDEA_Glc) + H2O -> Di-N-Desethylamiodarone (DDEA) + D-glucuronate in the cytosol. Di-N-Desethylamiodarone Glucuronide Conjugate (DDEA_Glc) beta-glucuronidase, encoded by 749527.3.1007_56.peg.
- Desmethylastemozole Glucuronide + H2O -> Desmethylastemizole + D-glucuronate in the cytosol. Desmethylastemozole Glucuronide beta-glucuronidase, encoded by 749527.3.1007_56.peg.
- Digoxin 16-Glucuronide + H2O -> Digoxin + D-glucuronate + H+ in the cytosol. Digoxin 16-Glucuronide beta-glucuronidase, encoded by 749527.3.1007_56.peg.
- Deleobuvir Glucuronide + H2O -> Deleobuvir + D-glucuronate + 2 H+ in the cytosol. Deleobuvir Glucuronide beta-glucuronidase, encoded by 749527.3.1007_56.peg.
- Donepezil Metabolite M11 + H2O -> 6-O-Desmethyldonepezil + D-glucuronate in the cytosol. Donepezil Metabolite M11 beta-glucuronidase, encoded by 749527.3.1007_56.peg.
- Donepezil Metabolite M12 + H2O -> 5-O-Desmethyl Donepezil + D-glucuronate in the cytosol. Donepezil Metabolite M12 beta-glucuronidase, encoded by 749527.3.1007_56.peg.
- Donepezil Metabolite M13 + H2O -> Donepezil Metabolite M9 + D-glucuronate in the cytosol. Donepezil Metabolite M13 beta-glucuronidase, encoded by 749527.3.1007_56.peg.
- Donepezil Metabolite M14 + H2O -> Donepezil Metabolite M9 + D-glucuronate in the cytosol. Donepezil Metabolite M14 beta-glucuronidase, encoded by 749527.3.1007_56.peg.
- Etravarine Dihydroxylated Glucuronide + H2O -> Etravarine Dihydroxylated (M4, M5, M6) + D-glucuronate + H+ in the cytosol. Etravarine Dihydroxylated Glucuronide beta-glucuronidase, encoded by 749527.3.1007_56.peg.
- Dihydroxyvoriconazole Glucuronide + H2O -> Dihydroxyvoriconazole + D-glucuronate + H+ in the cytosol. Dihydroxyvoriconazole Glucuronide beta-glucuronidase, encoded by 749527.3.1007_56.peg.
- Dextrorphan O-Glucuronide + H2O -> Dextrorphan + D-glucuronate + H+ in the cytosol. Dextrorphan O-Glucuronide beta-glucuronidase, encoded by 749527.3.1007_56.peg.
- Efavirenz Glucuronide + H2O -> Efavirenz + D-glucuronate + H+ in the cytosol. Efavirenz Glucuronide beta-glucuronidase, encoded by 749527.3.1007_56.peg.
- Eltrombopag Glucuronide (M2) + H2O -> Eltrombopag + D-glucuronate + H+ in the cytosol. Eltrombopag Glucuronide (M2) beta-glucuronidase, encoded by 749527.3.1007_56.peg.
- Eltrombopag M4 (Glucuronide Conjugate) + H2O -> D-glucuronate + H+ + Sb_Y (Intermediate Of M4) in the cytosol. Eltrombopag M4 (Glucuronide Conjugate) beta-glucuronidase, encoded by 749527.3.1007_56.peg.
- 17beta-estradiol 3-glucosiduronic acid + H2O -> Estradiol c + D-glucuronate + H+ in the cytosol. Estradiol-17-glucuronide beta-glucuronidase, encoded by 749527.3.1007_56.peg.
- 16-Glucuronide-estriol + H2O -> Estriol c + D-glucuronate + H+ in the cytosol. Estriol-16-glucuronide beta-glucuronidase, encoded by 749527.3.1007_56.peg.
- estrone 3-glucosiduronic acid + H2O -> Estrone cytosol + D-glucuronate + H+ in the cytosol. Estrone-3-glucuronide beta-glucuronidase, encoded by 749527.3.1007_56.peg.
- Ezetimibe Glucuronide + H2O -> Ezetimibe + D-glucuronate in the cytosol. Ezetimibe Glucuronide beta-glucuronidase, encoded by 749527.3.1007_56.peg.
- 5-Fluorocytosine + H2O + H+ -> 5-Fluorouracil + Ammonium in the cytosol. Cytosine Deaminase (5-Fluorocytosine), encoded by 749527.3.2521.peg.
- 5-Fluorocytosine + H2O + H+ -> 5-Fluorouracil + Ammonium in the periplasm. Cytosine Deaminase (5-Fluorocytosine), periplasmatic, no gene assigned.
- fluvstatin-glucuronide + H2O -> fluvastatin + D-glucuronate in the cytosol. fluvstatin-glucuronide beta-glucuronidase, encoded by 749527.3.1007_56.peg.
- des-isopropyl-dihydro-fluvastatin-tetranor-glucuronide + H2O -> des-isopropyl-dihydro-fluvastatin-tetranor + D-glucuronate in the cytosol. des-isopropyl-dihydro-fluvastatin-tetranor-glucuronide beta-glucuronidase, encoded by 749527.3.1007_56.peg.
- Galantamine Glucuronide + H2O -> D-glucuronate + Galantamine in the cytosol. Galantamine Glucuronide beta-glucuronidase, encoded by 749527.3.1007_56.peg.
- Gemfibrozil 1-O-Beta-Glucuronide + H2O -> D-glucuronate + Gemfibrozil + H+ in the cytosol. Gemfibrozil 1-O-Beta-Glucuronide beta-glucuronidase, encoded by 749527.3.1007_56.peg.
- M3 Glucuronide + H2O -> D-glucuronate + Gemfibrozil M3 (Benzoic Acid Metabolite) + H+ in the cytosol. M3 Glucuronide beta-glucuronidase, encoded by 749527.3.1007_56.peg.
- M2 Glucuronide + H2O -> D-glucuronate + Gemfibrozil M2 (Benzyl Alcohol Metabolite) + H+ in the cytosol. M2 Glucuronide beta-glucuronidase, encoded by 749527.3.1007_56.peg.
- M1 Glucuronide + H2O -> D-glucuronate + Gemfibrozil M1 (4-Ring Hydroxylated Metabolite) + H+ in the cytosol. M1 Glucuronide beta-glucuronidase, encoded by 749527.3.1007_56.peg.
- glucuronide-thiomethyl-acetaminophen conjugate + H2O -> D-glucuronate + thiomethyl-conjugate-acetaminophen in the cytosol. glucuronide-thiomethyl-acetaminophen conjugate beta-glucuronidase, encoded by 749527.3.1007_56.peg.
- ATP [cytosol] + H2O [cytosol] + potassium [periplasm] -> ADP [cytosol] + H+ [periplasm] + potassium [cytosol] + phosphate [cytosol]. H+/K+ Gastric/Non-Gastric P-ATPase And ABC ATPase, periplasmatic (EC 3.6.3.10, 3.6.3.12), no gene assigned.
- H2O + Hesperetin 3,7-Diglucuronide -> D-glucuronate + Hesperetin 7-O-Glucuronide (Aglycone Of Hesperidin) in the cytosol. Hesperetin 3 7-Diglucuronide beta-glucuronidase, encoded by 749527.3.1007_56.peg.
- H2O + Hesperetin 7-O-Glucuronide (Aglycone Of Hesperidin) -> D-glucuronate + Hesperetin in the cytosol. Hesperetin 7-O-Glucuronide (Aglycone Of Hesperidin) beta-glucuronidase, encoded by 749527.3.1007_56.peg.
- H2O + Hesperetin 3,7-Diglucuronide -> D-glucuronate + Hesperetin 3-O-Glucuronide (Aglycone Of Hesperidin) in the cytosol. Hesperetin 3 7-Diglucuronide beta-glucuronidase, encoded by 749527.3.1007_56.peg.
- H2O + Hesperetin 3-O-Glucuronide (Aglycone Of Hesperidin) -> D-glucuronate + Hesperetin in the cytosol. Hesperetin 3-O-Glucuronide (Aglycone Of Hesperidin) beta-glucuronidase, encoded by 749527.3.1007_56.peg.
- H2O + Hesperetin 3-O-Glucuronide 7-Sulfate -> D-glucuronate + H+ + Hesperetin 7-O-Sulfate in the cytosol. Hesperetin 3-O-Glucuronide 7-Sulfate beta-glucuronidase, encoded by 749527.3.1007_56.peg.
- H2O + Hesperetin 7-O-Glucuronide 3-Sulfate -> D-glucuronate + H+ + Hesperetin 3-O-Sulfate in the cytosol. Hesperetin 7-O-Glucuronide 3-Sulfate beta-glucuronidase, encoded by 749527.3.1007_56.peg.
- H2O + ibuprofen acyl glucuronide -> D-glucuronate + H+ + ibuprofen-S in the cytosol. ibuprofen acyl glucuronide beta-glucuronidase, encoded by 749527.3.1007_56.peg.
- H2O + Indomethacin Glucuronide -> D-glucuronate + H+ + Indomethacin in the cytosol. Indomethacin Glucuronide beta-glucuronidase, encoded by 749527.3.1007_56.peg.
- H2O + Indanyl Glucuronide M1 -> D-glucuronate + H+ + Indinavir in the cytosol. Indanyl Glucuronide M1 beta-glucuronidase, encoded by 749527.3.1007_56.peg.
- Acetyl-CoA + Isoniazid <-> N-Acetylisoniazid + CoA in the cytosol. 5-aminosalicylic acid acetylation, encoded by 749527.3.3737_48.peg.
- H2O + Isosorbide 5-Mononitrate 2-Beta-D-Glucuronide -> D-glucuronate + Isosorbide 5-Mononitrate in the cytosol. Isosorbide 5-Mononitrate 2-Beta-D-Glucuronide beta-glucuronidase, encoded by 749527.3.1007_56.peg.
- H2O + Ketoprofen Glucuronide -> D-glucuronate + H+ + Ketoprofen (2-(3-Benzoylphenyl)Propionic Acid) in the cytosol. Ketoprofen Glucuronide beta-glucuronidase, encoded by 749527.3.1007_56.peg.
- H2O + Losartan-N1-glucuronide -> D-glucuronate + H+ + Losartan in the cytosol. Losartan-N1-glucuronide beta-glucuronidase, encoded by 749527.3.1007_56.peg.
- H2O + Losartan-M4 (glucuronide derivative) -> D-glucuronate + H+ + Losartan-E3174/ losartan-M6 in the cytosol. Losartan-M4 (glucuronide derivative) beta-glucuronidase, encoded by 749527.3.1007_56.peg.
- H2O + Losartan-N2-glucuronide / Losartan-M7 -> D-glucuronate + H+ + Losartan in the cytosol. Losartan-N2-glucuronide / Losartan-M7 beta-glucuronidase, encoded by 749527.3.1007_56.peg.
- H2O + Midazolam-Glucuronide -> D-glucuronate + H+ + Midazolam in the cytosol. Midazolam-glucuronide beta-glucuronidase, encoded by 749527.3.1007_56.peg.
- H2O + Midazolam Glucuronide -> D-glucuronate + Midazolam in the cytosol. Midazolam Glucuronide beta-glucuronidase, encoded by 749527.3.1007_56.peg.
- H2O + Misonidazole Glucuronide -> D-glucuronate + Misonidazole in the cytosol. Misonidazole Glucuronide beta-glucuronidase, encoded by 749527.3.1007_56.peg.
- H2O + Morphine 3-Glucuronide -> D-glucuronate + H+ + Morphine in the cytosol. Morphine 3-Glucuronide beta-glucuronidase, encoded by 749527.3.1007_56.peg.
- H2O + Morphine 6-Glucuronide -> D-glucuronate + H+ + Morphine in the cytosol. Morphine 6-Glucuronide beta-glucuronidase, encoded by 749527.3.1007_56.peg.
- H2O + Metronidazole Beta-D-Glucuronide -> D-glucuronate + Metronidazole in the cytosol. Metronidazole Beta-D-Glucuronide beta-glucuronidase, encoded by 749527.3.1007_56.peg.
- H2O + Nisoldipine (M5) Glucuronide -> D-glucuronate + H+ + Nisoldipine (M5) in the cytosol. Nisoldipine (M5) Glucuronide beta-glucuronidase, encoded by 749527.3.1007_56.peg.
- H2O + H+ + Norverapamil Glucuronide -> D-glucuronate + Norverapamil in the cytosol. Norverapamil Glucuronide beta-glucuronidase, encoded by 749527.3.1007_56.peg.
- Norverapamil [cytosol] -> Norverapamil [periplasm]. beta-glucuronidase reaction product export Norverapamil, periplasmatic, no gene assigned.
- 3 H+ [periplasm] + 3 NADPH [cytosol] + Nitrazepam, Benzalin, Neozepam [periplasm] <-> 7-Amino Nitrozepam [periplasm] + 2 H2O [periplasm] + 3 NADP+ [cytosol]. Nitrazepam Microbiota nitroreduction, periplasmatic, no gene assigned.
- N-Hydroxylated Phenacetin Glucuronide + H2O -> N-Hydroxylated Phenacetin + D-glucuronate in the cytosol. N-Hydroxylated Phenacetin Glucuronide beta-glucuronidase, encoded by 749527.3.1007_56.peg.
- H2O + O-Desmethylepigalantamine Glucuronide -> D-glucuronate + O-Desmethylepigalantamine in the cytosol. O-Desmethylepigalantamine Glucuronide beta-glucuronidase, encoded by 749527.3.1007_56.peg.
- H2O + O-Desmethylgalantamine Glucuronide -> D-glucuronate + O-Desmethylgalantamine in the cytosol. O-Desmethylgalantamine Glucuronide beta-glucuronidase, encoded by 749527.3.1007_56.peg.
- H2O + Etravarine Monohydroxylated Glucuronide (M7) -> D-glucuronate + H+ + Etravarine Monohydroxylated (M1, M2, M3) in the cytosol. Etravarine Monohydroxylated Glucuronide (M7) beta-glucuronidase, encoded by 749527.3.1007_56.peg.
- H2O + Phenobarbital O-Glucuronide -> D-glucuronate + P-Hydroxyphenobarbital in the cytosol. Phenobarbital O-Glucuronide beta-glucuronidase, encoded by 749527.3.1007_56.peg.
- H2O + 3-(3-Hydroxyphenyl)Propionate Glucuronide -> D-glucuronate + p-hydroxyphenylpropionic acid in the cytosol. 3-(3-Hydroxyphenyl)Propionate Glucuronide beta-glucuronidase, encoded by 749527.3.1007_56.peg.
- H2O + Phenacetin Glucuronide -> N-Hydroxylated Phenacetin + D-glucuronate in the cytosol. Phenacetin Glucuronide beta-glucuronidase, encoded by 749527.3.1007_56.peg.
- H2O + Probenecid Acyl Beta-D-Glucuronide -> D-glucuronate + H+ + Probenecid in the cytosol. Probenecid Acyl Beta-D-Glucuronide beta-glucuronidase, encoded by 749527.3.1007_56.peg.
- H2O + Prontosil Glucuronide -> D-glucuronate + Prontosil in the cytosol. Prontosil Glucuronide beta-glucuronidase, encoded by 749527.3.1007_56.peg.
- H2O + Propranolol Glucuronide -> D-glucuronate + Propranolol in the cytosol. Propranolol Glucuronide beta-glucuronidase, encoded by 749527.3.1007_56.peg.
- H2O + Paroxetine Mii Glucuronide -> D-glucuronate + H+ + Paroxetine Mii in the cytosol. Paroxetine Mii Glucuronide beta-glucuronidase, encoded by 749527.3.1007_56.peg.
- H2O + Paroxetine Mi Glucuronide -> D-glucuronate + H+ + Paroxetine Mi in the cytosol. Paroxetine Mi Glucuronide beta-glucuronidase, encoded by 749527.3.1007_56.peg.
- 2 H2O + pitavastatin-glucuronide -> 2 D-glucuronate + 2 H+ + pitavastatin in the cytosol. pitavastatin-glucuronide beta-glucuronidase, encoded by 749527.3.1007_56.peg.
- H2O + pravastatin glucuronide -> D-glucuronate + pravastatin in the cytosol. pravastatin glucuronide beta-glucuronidase, encoded by 749527.3.1007_56.peg.
- H2O + Lactam N-Glucuronide Of R406 -> D-glucuronate + H+ + R406 in the cytosol. Lactam N-Glucuronide Of R406 beta-glucuronidase, encoded by 749527.3.1007_56.peg.
- H2O + Glucuronide R529 -> D-glucuronate + H+ + R529 in the cytosol. Glucuronide R529 beta-glucuronidase, encoded by 749527.3.1007_56.peg.
- H2O + regorafenib-N-ß-glucuronide -> D-glucuronate + H+ + Regorafenib in the cytosol. Regorafenib-glucuronide beta-glucuronidase, encoded by 749527.3.1007_56.peg.
- H2O + Repaglinide Acyl-Beta-D-Glucuronide -> D-glucuronate + H+ + Repaglinide in the cytosol. Repaglinide Acyl-Beta-D-Glucuronide beta-glucuronidase, encoded by 749527.3.1007_56.peg.
- H2O + SKF 104557 Carbamyl Glucuronide -> CO2 + D-glucuronate + H+ + SKF 104557 (N-Despropyl Ropinirole) in the cytosol. SKF 104557 Carbamyl Glucuronide beta-glucuronidase, encoded by 749527.3.1007_56.peg.
- H2O + SKF 96990 Glucuronide -> D-glucuronate + SKF 96990 in the cytosol. SKF 96990 Glucuronide beta-glucuronidase, encoded by 749527.3.1007_56.peg.
- H2O + SKF 89124 Glucuronide -> D-glucuronate + Hydroxy Ropinirole in the cytosol. SKF 89124 Glucuronide beta-glucuronidase, encoded by 749527.3.1007_56.peg.
- 2 H2O + rosuvastatin-glucuronide -> 2 D-glucuronate + 2 H+ + rosuvastatin in the cytosol. rosuvastatin-glucuronide beta-glucuronidase, encoded by 749527.3.1007_56.peg.
- R-6-Hydroxywarfarin Glucuronate + H2O -> R-6-Hydroxywarfarin + D-glucuronate + 2 H+ in the cytosol. R-6-Hydroxywarfarin Glucuronate beta-glucuronidase, encoded by 749527.3.1007_56.peg.
- R-7-Hydroxy Warfarin Glucuronate + H2O -> R-7-Hydroxywarfarin + D-glucuronate + 2 H+ in the cytosol. R-7-Hydroxy Warfarin Glucuronate beta-glucuronidase, encoded by 749527.3.1007_56.peg.
- R-8-Hydroxywarfarin Glucuronate + H2O -> R-8-Hydroxywarfarin + D-glucuronate + 2 H+ in the cytosol. R-8-Hydroxywarfarin Glucuronate beta-glucuronidase, encoded by 749527.3.1007_56.peg.
- H2O + SCH 488128 -> Ezetimibe + D-glucuronate in the cytosol. SCH 488128 beta-glucuronidase, encoded by 749527.3.1007_56.peg.
- H2O + SCH 57871 Glucuronide -> D-glucuronate + SCH 57871 in the cytosol. SCH 57871 Glucuronide beta-glucuronidase, encoded by 749527.3.1007_56.peg.
- 2-Demethylmenaquinol 8 [cytosol] + selenate [periplasm] -> 2-Demethylmenaquinone 8 [cytosol] + H2O [periplasm] + selenite [periplasm]. Selenate reductase (2-demethylmenaquinone), periplasmatic, no gene assigned.
- Menaquinol 8 [cytosol] + selenate [periplasm] -> H2O [periplasm] + Menaquinone 8 [cytosol] + selenite [periplasm]. Selenate reductase (Menaquinol), periplasmatic, no gene assigned.
- H2O + Nw 1689 Acyl Glucuronide -> D-glucuronate + H+ + Nw 1689 (N-Dealkylated Safinamide) in the cytosol. Nw 1689 Acyl Glucuronide beta-glucuronidase, encoded by 749527.3.1007_56.peg.
- H2O + Sulfathiazole Glucuronide -> D-glucuronate + Sulfathiazole in the cytosol. Sulfathiazole Glucuronide beta-glucuronidase, encoded by 749527.3.1007_56.peg.
- H2O + simvastatin-acyl-glucuronide -> D-glucuronate + H+ + simvastatin dihydroxy acid form in the cytosol. simvastatin-acyl-glucuronide beta-glucuronidase, encoded by 749527.3.1007_56.peg.
- H2O + 2-Sulfamoylacetylphenol Glucuronide -> D-glucuronate + H+ + 2-Sulfamoylacetylphenol in the cytosol. 2-Sulfamoylacetylphenol Glucuronide beta-glucuronidase, encoded by 749527.3.1007_56.peg.
- H2O + SN38 glucuronide -> D-glucuronate + H+ + SN-38 in the cytosol. SN38 glucuronide beta-glucuronidase, encoded by 749527.3.1007_56.peg.
- H2O + Sulfinpyrazone Glucuronide -> D-glucuronate + Sulfinpyrazone in the cytosol. Sulfinpyrazone Glucuronide beta-glucuronidase, encoded by 749527.3.1007_56.peg.
- H2O + Sulfinpyrazone Sulfone Glucuronide -> D-glucuronate + Sulfinpyrazone Sulfone in the cytosol. Sulfinpyrazone Sulfone Glucuronide beta-glucuronidase, encoded by 749527.3.1007_56.peg.
- H2O + Sitagliptin M3 (Ether Glucuronide Conjugate Of A Hydroxylated Derivative) -> D-glucuronate + Sitagliptin in the cytosol. Sitagliptin M3 (Ether Glucuronide Conjugate Of A Hydroxylated Derivative) beta-glucuronidase, encoded by 749527.3.1007_56.peg.
- H2O + H+ + Sitagliptin M4 (N-Carbomyl Glucuronide Conjugate) -> CO2 + D-glucuronate + Sitagliptin in the cytosol. Sitagliptin M4 (N-Carbomyl Glucuronide Conjugate) beta-glucuronidase, encoded by 749527.3.1007_56.peg.
- S-4-Hydroxywarfarin Glucuronate + H2O -> S-4-Hydroxywarfarin + D-glucuronate + 2 H+ in the cytosol. S-4-Hydroxywarfarin Glucuronate beta-glucuronidase, encoded by 749527.3.1007_56.peg.
- S-6-Hydroxywarfarin Glucuronate + H2O -> S-6-Hydroxywarfarin + D-glucuronate + 2 H+ in the cytosol. S-6-Hydroxywarfarin Glucuronate beta-glucuronidase, encoded by 749527.3.1007_56.peg.
- H2O + N-(2-Methyl-3-Chlorophenyl)-Anthranilic Acid -> D-glucuronate + H+ + Tolfenamic Acid in the cytosol. N-(2-Methyl-3-Chlorophenyl)-Anthranilic Acid beta-glucuronidase, encoded by 749527.3.1007_56.peg.
- H2O + Troglitazone Glucuronide -> D-glucuronate + Troglitazone in the cytosol. Troglitazone Glucuronide beta-glucuronidase, encoded by 749527.3.1007_56.peg.
- 2 H+ [periplasm] + NADH [cytosol] + NADP+ [cytosol] -> 2 H+ [cytosol] + NAD+ [cytosol] + NADPH [cytosol]. NAD(P) transhydrogenase, periplasmatic (EC 1.6.1.1), no gene assigned.
- H2O + N-(2-Hydroxymethyl-3-Chlorophenyl)-Anthranilic Acid -> D-glucuronate + H+ + Tolfenamic Acid 2 in the cytosol. N-(2-Hydroxymethyl-3-Chlorophenyl)-Anthranilic Acid beta-glucuronidase, encoded by 749527.3.1007_56.peg.
- H2O + N-(2-Hydroxymethyl-3-Chloro-4-Hydroxyphenyl)-Anthranilic Acid -> D-glucuronate + H+ + Tolfenamic Acid 2A in the cytosol. N-(2-Hydroxymethyl-3-Chloro-4-Hydroxyphenyl)-Anthranilic Acid beta-glucuronidase, encoded by 749527.3.1007_56.peg.
- H2O + N-(2-Formyl-3-Chlorophenyl) Anthranilic Acid -> D-glucuronate + H+ + Tolfenamic Acid 3 in the cytosol. N-(2-Formyl-3-Chlorophenyl) Anthranilic Acid beta-glucuronidase, encoded by 749527.3.1007_56.peg.
- H2O + Tolfenamic Acid M4A -> D-glucuronate + H+ + Tolfenamic Acid 1A in the cytosol. Tolfenamic Acid M4A beta-glucuronidase, encoded by 749527.3.1007_56.peg.
- H2O + N-(2-Methyl-3- Chloro-4-Hydroxyphenyl)-Anthranilic Acid -> D-glucuronate + H+ + Tolfenamic Acid 1A in the cytosol. N-(2-Methyl-3- Chloro-4-Hydroxyphenyl)-Anthranilic Acid beta-glucuronidase, encoded by 749527.3.1007_56.peg.
- H2O + Tolfenamic Acid M5A -> D-glucuronate + Tolfenamic Acid 1B in the cytosol. Tolfenamic Acid M5A beta-glucuronidase, encoded by 749527.3.1007_56.peg.
- H2O + Tolfenamic Acid M5B -> D-glucuronate + N-(2-Methyl-3-Chloro-5-Hydroxyphenyl)-Anthranilic Acid in the cytosol. Tolfenamic Acid M5B beta-glucuronidase, encoded by 749527.3.1007_56.peg.
- H2O + N-(2-Methyl-3-Chloro-5-Hydroxyphenyl)-Anthranilic Acid -> D-glucuronate + H+ + Tolfenamic Acid 1B in the cytosol. N-(2-Methyl-3-Chloro-5-Hydroxyphenyl)-Anthranilic Acid beta-glucuronidase, encoded by 749527.3.1007_56.peg.
- H2O + N-(2-Carboxy-3-Chlorophenyl)-Anthranilic Acid -> D-glucuronate + H+ + Tolfenamic Acid 4 in the cytosol. N-(2-Carboxy-3-Chlorophenyl)-Anthranilic Acid beta-glucuronidase, encoded by 749527.3.1007_56.peg.
- H2O + N-(2-Methyl-3-Chloro-4-Metoxyphenyl)-Anthranilic Acid -> D-glucuronate + H+ + Tolfenamic Acid 1X in the cytosol. N-(2-Methyl-3-Chloro-4-Metoxyphenyl)-Anthranilic Acid beta-glucuronidase, encoded by 749527.3.1007_56.peg.
- H2O + Telmisartan Glucuronide -> D-glucuronate + H+ + Telmisartan in the cytosol. Telmisartan Glucuronide beta-glucuronidase, encoded by 749527.3.1007_56.peg.
- H2O + Tolcapone N-Acetyl Amino Glucuronide -> D-glucuronate + Tolcapone N-Acetyl Amino Metabolite in the cytosol. Tolcapone N-Acetyl Amino Glucuronide beta-glucuronidase, encoded by 749527.3.1007_56.peg.
- H2O + Tolcapone Amine Glucuronide -> D-glucuronate + Tolcapone Amine Derivative in the cytosol. Tolcapone Amine Glucuronide beta-glucuronidase, encoded by 749527.3.1007_56.peg.
- H2O + Tolcapone 3-Beta-D-Glucuronide -> D-glucuronate + Tolcapone in the cytosol. Tolcapone 3-Beta-D-Glucuronide beta-glucuronidase, encoded by 749527.3.1007_56.peg.
- H2O + Tempol 1-O-Glucuronide And 4-O-Glucoside -> D-glucuronate + H+ + Tempol 4-O-Glucoside in the cytosol. Tempol 1-O-Glucuronide And 4-O-Glucoside beta-glucuronidase, encoded by 749527.3.1007_56.peg.
- H2O + Tempol 4-O-Glucuronide -> D-glucuronate + H+ + Tempol Hydroxylamine in the cytosol. Tempol 4-O-Glucuronide beta-glucuronidase, encoded by 749527.3.1007_56.peg.
- H2O + thiomethyl-sulphoxide-acetaminophen-glucuronide -> D-glucuronate + thiomethyl-sulphoxide-conjugate-acetaminophen in the cytosol. thiomethyl-sulphoxide-acetaminophen-glucuronide beta-glucuronidase, encoded by 749527.3.1007_56.peg.
- 2 S-Adenosyl-L-homocysteine + Eltrombopag M3 (Glucuronide Conjugate) + 4 H+ + 2 NADH -> 2 S-Adenosyl-L-methionine + D-glucuronate + 2 NAD+ + Sb-611855 (Intermediate Of M3) in the cytosol. Eltrombopag M3 (Glucuronide Conjugate) beta-glucuronidase, encoded by 749527.3.1007_56.peg.
- S-Adenosyl-L-methionine + glucuronide-conjugate of 3-methoxy-acetaminophen + H2O -> 3-methoxy-acetaminophen + S-Adenosyl-L-homocysteine + D-glucuronate + H+ in the cytosol. glucuronide-conjugate of 3-methoxy-acetaminophen beta-glucuronidase, encoded by 749527.3.1007_56.peg.

Genes: 749527.3.1007_56.peg, 749527.3.136_36.peg, 749527.3.3737_48.peg, 749527.3.2521.peg